Membrane bioenergetics in an organism or community that the file does not name
Subsystem of bin_41 (msysbio/microbetag), a genome-scale metabolic model of an organism or community that the file does not name. It holds 3 reactions and 5 genes.
The model file names no subsystems; reactions are grouped by the subsystem or pathway that their identifiers have in BiGG, VMH, KEGG or MetaCyc, so a group may be only a fragment of its pathway.

1. Menaquinol oxidase  71 protons (CYTB_B2)
   2 H+ [cytosol] + Menaquinol 7 [cytosol] + 0.5 O2 [cytosol] → H2O [cytosol] + 2 H+ [extracellular space] + Menaquinone 7 [cytosol]
   Genes: SCN18_26_2_15_R1_F_scaffold_49_49928_51277__ or (SCN18_26_2_15_R1_F_scaffold_2122_1875_2891__ and SCN18_26_2_15_R1_F_scaffold_2122_455_1846__)

2. NADH dehydrogenase  Menaquinone 7  no proton (NADH4)
   H+ + Menaquinone 7 + NADH → Menaquinol 7 + NAD+  (cytosol)
   Genes: SCN18_26_2_15_R1_F_scaffold_201_14851_16047__

3. Nitrate reductase (NTR3B)
   2 H+ [cytosol] + Menaquinol 7 [cytosol] + Nitrate [cytosol] → H2O [cytosol] + 2 H+ [extracellular space] + Menaquinone 7 [cytosol] + Nitrite [cytosol]
   Genes: SCN18_26_2_15_R1_F_scaffold_48_30583_32883__